Cardiolipin Biosynthesis CL(8:0/12:0/17:0/25:0) (SMP0305023)

Organism: Mus musculus
Category: Metabolite Pathway / Metabolic

Summary:
Cardiolipin (CL) is an important component of the inner mitochondrial membrane where it constitutes about 20% of the total lipid composition. It is essential for the optimal function of numerous enzymes that are involved in mitochondrial energy metabolism (Wikipedia). Cardiolipin biosynthesis occurs mainly in the mitochondria, but there also exists an alternative synthesis route for CDP-diacylglycerol that takes place in the endoplasmic reticulum. This second route may supplement this pathway. All membrane-localized enzymes are coloured dark green in the image. First, dihydroxyacetone phosphate (or glycerone phosphate) from glycolysis is used by the cytosolic enzyme glycerol-3-phosphate dehydrogenase [NAD(+)] to synthesize sn-glycerol 3-phosphate. Second, the mitochondrial outer membrane enzyme glycerol-3-phosphate acyltransferase esterifies an acyl-group to the sn-1 position of sn-glycerol 3-phosphate to form 1-acyl-sn-glycerol 3-phosphate (lysophosphatidic acid or LPA). Third, the enzyme 1-acyl-sn-glycerol-3-phosphate acyltransferase converts LPA into phosphatidic acid (PA or 1,2-diacyl-sn-glycerol 3-phosphate) by esterifying an acyl-group to the sn-2 position of the glycerol backbone. PA is then transferred to the inner mitochondrial membrane to continue cardiolipin synthesis. Fourth, magnesium-dependent phosphatidate cytidylyltransferase catalyzes the conversion of PA into CDP-diacylglycerol. Fifth, CDP-diacylglycerol--glycerol-3-phosphate 3-phosphatidyltransferase synthesizes phosphatidylglycerophosphate (PGP). Sixth, phosphatidylglycerophosphatase and protein-tyrosine phosphatase dephosphorylates PGP to form phosphatidylglycerol (PG). Last, cardiolipin synthase catalyzes the synthesis of cardiolipin by transferring a phosphatidyl group from a second CDP-diacylglycerol to PG. It requires a divalent metal cation cofactor.

References:
PMID 3027100, PMID 3755721, PMID 3015943, PMID 1721057, PMID 16682971, PMID 16141072